reduced_model_S15 (LewisLabUCSD/iCHO3K): TETRAHYDROBIOPTERIN METABOLISM
Organism: an organism or community that the file does not name
14 reactions and 6 genes.

1. 6,7-dihydropteridine reductase (DHPR), EC 1.5.1.34
   H+ + NADH + 6,7-dihydrobiopterin → NAD+ + tetrahydrobiopterin  (cytosol)
   Genes: Qdpr

2. NADPH:6,7-dihydropteridine oxidoreductase Folate biosynthesis EC:1.5.1.34 (r0398)
   H+ + NADPH + 6,7-dihydrobiopterin ⇌ NADP+ + tetrahydrobiopterin  (cytosol)
   Genes: Qdpr

3. GTP cyclohydrolase I (GTPCI), EC 3.5.4.16
   h2o + gtp c10h12n5o14p3 → H+ + formate + 2-amino-4-hydroxy-6-(erythro-1,2,3-trihydroxypropyl)dihydropteridine triphosphate  (cytosol)
   Genes: Gch1

4. 6-pyruvoyltetrahydropterin synthase (PTHPS), EC 4.2.3.12
   2-amino-4-hydroxy-6-(erythro-1,2,3-trihydroxypropyl)dihydropteridine triphosphate → inorganic triphosphate + 6-pyruvoyl-5,6,7,8-tetrahydropterin  (cytosol)
   Genes: Pts

5. sepiapterin reductase (SPR), EC 1.1.1.153
   2 H+ + 2 NADPH + 6-pyruvoyl-5,6,7,8-tetrahydropterin → 2 NADP+ + tetrahydrobiopterin  (cytosol)
   Genes: Spr

6. 6-Lactoyl-5,6,7,8-tetrahydropterin:NADP+ 2-oxidoreductase (r0673), EC 1.1.1.153, 1.1.1.220
   H+ + NADPH + 6-pyruvoyl-5,6,7,8-tetrahydropterin → NADP+ + 6-lactoyl-5,6,7,8-tetrahydropterin  (cytosol)
   Genes: Spr

7. L-Tryptophan,tetrahydrobiopterin:oxygen oxidoreductase (5-hydroxylating) Tryptophan metabolism EC:1.14.16.4 (r0402), EC 1.1.1.153
   H+ + NADPH + 6-lactoyl-5,6,7,8-tetrahydropterin → NADP+ + tetrahydrobiopterin  (cytosol)
   Genes: Spr

8. 2-Amino-4-hydroxy-6-(erythro-1,2,3-trihydroxypropyl) dihydropteridine triphosphate 7,8-8,9-dihydrolase Folate biosynthesis EC:3.5.4.16 (r0708)
   4 H+ + h2o + 2-amino-4-hydroxy-6-(erythro-1,2,3-trihydroxypropyl)dihydropteridine triphosphate ⇌ 2,5-diamino-6-(5-triphosphoryl-3,4-trihydroxy-2-oxopentyl)- amino-4-oxopyrimidine  (cytosol)
   Genes: Gch1

9. 2,5-diaminopyrimidine nucleoside triphosphate mutase EC:3.5.4.16 (r0777)
   2,5-diaminopyrimidine nucleoside triphosphate ⇌ 2,5-diamino-6-(5-triphosphoryl-3,4-trihydroxy-2-oxopentyl)- amino-4-oxopyrimidine  (cytosol)
   Genes: Gch1

10. GTP cyclohydrolase I, nuclear (GTPCIn), EC 3.5.4.16
   h2o + gtp c10h12n5o14p3 → H+ + formate + 7,8-dihydroneopterin 3'-triphosphate(4-)  (nucleus)
   Genes: Gch1

11. 6-pyruvoyltetrahydropterin synthase, nuclear (PTHPSn), EC 4.2.3.12
   7,8-dihydroneopterin 3'-triphosphate(4-) → triphosphate(4-) + 6-pyruvoyl-5,6,7,8-tetrahydropterin  (nucleus)
   Genes: Pts

12. sepiapterin reductase, nuclear (SPRn), EC 1.1.1.153
   2 H+ + 2 nadph(-4) + 6-pyruvoyl-5,6,7,8-tetrahydropterin → 2 nadp(-3) + tetrahydrobiopterin  (nucleus)
   Genes: Spr

13. RE0830 (RE0830C)
   tetrahydrobiopterin-4a-carbinolamine ⇌ h2o + 7,8-dihydrobiopterin  (cytosol)
   Genes: Pcbd1 or Pcbd2

14. GTP 7,8-8,9-dihydrolase (r0120), EC 3.5.4.16
   4 H+ + h2o + gtp c10h12n5o14p3 → formamidopyrimidine nucleoside triphosphate  (cytosol)
   Genes: Gch1